Cholesterol metabolism in an organism or community that the file does not name
Subsystem of C_reinhardtii_iCre1355_auto (ankueken/network_reduction_by_balanced_complexes), a genome-scale metabolic model of an organism or community that the file does not name. It holds 4 reactions.
The model file names no subsystems; reactions are grouped by the subsystem or pathway that their identifiers have in BiGG, VMH, KEGG or MetaCyc, so a group may be only a fragment of its pathway.

1. Cytochrome P450 lanosterol 14 alpha demethylase  NADP (LNS14DM_f)
   2 H+ + Lanosterol C30H50O + 3 NADPH + 3 O2 → 4 4 dimethylcholesta 8 14 24 trienol C29H46O + Formate + 4 H2O + 3 NADP+  (cytosol)

2. Cytochrome P450 lanosterol 14 alpha demethylase  NADP (LNS14DM_b)
   4 4 dimethylcholesta 8 14 24 trienol C29H46O + Formate + 4 H2O + 3 NADP+ → 2 H+ + Lanosterol C30H50O + 3 NADPH + 3 O2  (cytosol)

3. Squalene monooxygenase (SMO_f), EC 1.14.13.132, 1.14.14.17, 1.14.99.7
   H+ + NADPH + O2 + Squalene C30H50 → H2O + NADP+ + S Squalene 2 3 epoxide C30H50O  (cytosol)

4. Squalene monooxygenase (SMO_b), EC 1.14.13.132, 1.14.14.17, 1.14.99.7
   H2O + NADP+ + S Squalene 2 3 epoxide C30H50O → H+ + NADPH + O2 + Squalene C30H50  (cytosol)